L-lysine biosynthesis II in Lactiplantibacillus plantarum WCFS1
Subsystem of LPL_RA10 (Devlin-Moyer/macaw), a genome-scale metabolic model of Lactiplantibacillus plantarum WCFS1. It holds 5 reactions and 8 genes.

1. aspartate semialdehyde dehydrogenase;aspartate-semialdehyde dehydrogenase;aspartate-beta-semialdehyde dehydrogenase (ASPARTATE-SEMIALDEHYDE-DEHYDROGENASE-RXN), EC 1.2.1.11
   L-aspartate-semialdehyde + NADP+ + phosphate <=> L-aspartyl-4-phosphate + NADPH + H+  (system)
   Genes: lp_1346 or lp_2570

2. aspartate kinase;aspartokinase (ASPARTATEKIN-RXN), EC 2.7.2.4
   ATP + L-aspartate <=> ADP + L-aspartyl-4-phosphate  (system)
   Genes: lp_0979 or lp_2308

3. diaminopimelate decarboxylase (DIAMINOPIMDECARB-RXN), EC 4.1.1.20
   meso-diaminopimelate + H+ => CO2 + L-lysine  (system)
   Genes: lp_1713

4. 4-hydroxy-tetrahydrodipicolinate synthase (DIHYDRODIPICSYN-RXN), EC 4.3.3.7
   L-aspartate-semialdehyde + pyruvate => (2S,4S)-4-hydroxy-2,3,4,5-tetrahydrodipicolinate + H+ + H2O  (system)
   Genes: lp_2123 or lp_2685
   Evidence: PMID 20503968

5. 4-hydroxy-tetrahydrodipicolinate reductase (RXN-14014), EC 1.17.1.8
   (2S,4S)-4-hydroxy-2,3,4,5-tetrahydrodipicolinate + NADPH + H+ => (S)-2,3,4,5-tetrahydrodipicolinate + NADP+ + H2O  (system)
   Genes: lp_1874
   Evidence: PMID 4378965

Genes: lp_1346, lp_2570, lp_1713, lp_0979, lp_2308, lp_1874, lp_2123, lp_2685